Carnitine shuttle (cytosolic) in Homo sapiens
Subsystem of blankName (saracardoso/Metabolic_Models), a genome-scale metabolic model of Homo sapiens. It holds 56 reactions and 3 genes.

reaction | equation | compartment | EC | gene rule | PMID
MAR02591 | CoA + O-acetylcarnitine ⇌ acetyl-CoA + L-carnitine | cytosol | 2.3.1.21 | CPT1A or CPT1C or CPT1B | 14598172, 2351134, 6361812, 8132483
MAR00159 | butyryl-CoA + L-carnitine ⇌ CoA + O-butanoylcarnitine | cytosol | 2.3.1.21 | CPT1A or CPT1C or CPT1B | 12133002, 4475632, 5810070
MAR02599 | CoA + malonyl-carnitin ⇌ L-carnitine + malonyl-CoA | cytosol | 2.3.1.21 | CPT1A or CPT1C or CPT1B | 1735445, 1988962, 2355017, 6361812, 7892212
MAR02602 | CoA + dodecanoylcarnitine ⇌ lauroyl-CoA + L-carnitine | cytosol | 2.3.1.21 | CPT1A or CPT1C or CPT1B | -
MAR02611 | (9E)-tetradecenoyl-CoA + L-carnitine → CoA + tetradecenoylcarnitine(5) | cytosol | 2.3.1.21 | CPT1A or CPT1C or CPT1B | - Closed in the default model.
MAR02614 | (7Z)-tetradecenoyl-CoA + L-carnitine → CoA + tetradecenoylcarnitine(7) | cytosol | 2.3.1.21 | CPT1A or CPT1C or CPT1B | - Closed in the default model.
MAR02620 | 5-tetradecenoyl-CoA + L-carnitine → CoA + tetradecenoylcarnitine(9) | cytosol | 2.3.1.21 | CPT1A or CPT1C or CPT1B | - Closed in the default model.
MAR02623 | CoA + pentadecanoylcarnitine ⇌ L-carnitine + pentadecanoyl-CoA | cytosol | 2.3.1.21 | CPT1A or CPT1C or CPT1B | -
MAR02626 | CoA + L-palmitoylcarnitine ⇌ L-carnitine + palmitoyl-CoA | cytosol | 2.3.1.21 | CPT1A or CPT1C or CPT1B | 1735445, 1988962, 2355017, 6361812, 7892212, 14517221, 9691089, 11790793, 14711372, 11356169, 9344464
MAR02633 | 7-hexadecenoyl-CoA + L-carnitine → CoA + hexadecenoylcarnitine(9) | cytosol | 2.3.1.21 | CPT1A or CPT1C or CPT1B | - Closed in the default model.
MAR02642 | CoA + heptadecanoylcarnitine ⇌ heptadecanoyl-CoA + L-carnitine | cytosol | 2.3.1.21 | CPT1A or CPT1C or CPT1B | -
MAR02648 | (10Z)-heptadecenoyl-CoA + L-carnitine → CoA + heptadecenoylcarnitine(7) | cytosol | 2.3.1.21 | CPT1A or CPT1C or CPT1B | - Closed in the default model.
MAR02651 | 9-heptadecenoyl-CoA + L-carnitine → CoA + heptadecenoylcarnitine(8) | cytosol | 2.3.1.21 | CPT1A or CPT1C or CPT1B | - Closed in the default model.
MAR02654 | CoA + stearoylcarnitine ⇌ L-carnitine + stearoyl-CoA | cytosol | 2.3.1.21 | CPT1A or CPT1C or CPT1B | -
MAR02657 | (13Z)-octadecenoyl-CoA + L-carnitine → CoA + octadecenoylcarnitine(5) | cytosol | 2.3.1.21 | CPT1A or CPT1C or CPT1B | - Closed in the default model.
MAR02666 | (9E)-octadecenoyl-CoA + L-carnitine ⇌ (9E)-octadecenoylcarnitine + CoA | cytosol | 2.3.1.21 | CPT1A or CPT1C or CPT1B | -
MAR02669 | (7Z)-octadecenoyl-CoA + L-carnitine ⇌ CoA + octadecenoylcarnitine(11) | cytosol | 2.3.1.21 | CPT1A or CPT1C or CPT1B | -
MAR02672 | (6Z,9Z)-octadecadienoyl-CoA + L-carnitine ⇌ (6Z,9Z)-octadecadienoylcarnitine + CoA | cytosol | 2.3.1.21 | CPT1A or CPT1C or CPT1B | -
MAR02678 | CoA + eicosanoylcarnitine ⇌ eicosanoyl-CoA + L-carnitine | cytosol | 2.3.1.21 | CPT1A or CPT1C or CPT1B | -
MAR02681 | (13Z)-eicosenoyl-CoA + L-carnitine ⇌ CoA + eicosenoylcarnitine(7) | cytosol | 2.3.1.21 | CPT1A or CPT1C or CPT1B | -
MAR02684 | (11Z)-eicosenoyl-CoA + L-carnitine → CoA + eicosenoylcarnitine(9) | cytosol | 2.3.1.21 | CPT1A or CPT1C or CPT1B | - Closed in the default model.
MAR02687 | 9-eicosenoyl-CoA + L-carnitine ⇌ CoA + eicosenoylcarnitine(11) | cytosol | 2.3.1.21 | CPT1A or CPT1C or CPT1B | -
MAR02690 | (8Z,11Z)-eicosadienoyl-CoA + L-carnitine ⇌ (8Z,11Z)-eicosadienoylcarnitine + CoA | cytosol | 2.3.1.21 | CPT1A or CPT1C or CPT1B | -
MAR02693 | (5Z,8Z,11Z)-eicosatrienoyl-CoA + L-carnitine ⇌ (5Z,8Z,11Z)-eicosatrienoylcarnitine + CoA | cytosol | 2.3.1.21 | CPT1A or CPT1C or CPT1B | -
MAR02699 | CoA + heneicosanoylcarnitine ⇌ heneicosanoyl-CoA + L-carnitine | cytosol | 2.3.1.21 | CPT1A or CPT1C or CPT1B | -
MAR02702 | CoA + docosanoylcarnitine ⇌ docosanoyl-CoA + L-carnitine | cytosol | 2.3.1.21 | CPT1A or CPT1C or CPT1B | -
MAR02705 | (13Z)-docosenoyl-CoA + L-carnitine ⇌ CoA + docosenoylcarnitine | cytosol | 2.3.1.21 | CPT1A or CPT1C or CPT1B | -
MAR02708 | (11Z)-docosenoyl-CoA + L-carnitine ⇌ CoA + docosenoylcarnitine(11) | cytosol | 2.3.1.21 | CPT1A or CPT1C or CPT1B | -
MAR02711 | CoA + octadecatrienoylcarnitine ⇌ L-carnitine + linolenoyl-CoA | cytosol | 2.3.1.21 | CPT1A or CPT1C or CPT1B | -
MAR02714 | (6Z,9Z,12Z,15Z)-octadecatetraenoyl-CoA + L-carnitine ⇌ (6Z,9Z,12Z,15Z)-octadecatetraenoylcarnitine + CoA | cytosol | 2.3.1.21 | CPT1A or CPT1C or CPT1B | -
MAR02717 | (8Z,11Z,14Z,17Z)-eicosatetraenoyl-CoA + L-carnitine ⇌ (8Z,11Z,14Z,17Z)-eicosatetraenoylcarnitine + CoA | cytosol | 2.3.1.21 | CPT1A or CPT1C or CPT1B | -
MAR02720 | (5Z,8Z,11Z,14Z,17Z)-eicosapentaenoyl-CoA + L-carnitine → (5Z,8Z,11Z,14Z,17Z)-eicosapentaenoylcarnitine + CoA | cytosol | 2.3.1.21 | CPT1A or CPT1C or CPT1B | - Closed in the default model.
MAR02726 | (7Z,10Z,13Z,16Z,19Z)-docosapentaenoyl-CoA + L-carnitine ⇌ (7Z,10Z,13Z,16Z,19Z)-docosapentaenoylcarnitine + CoA | cytosol | 2.3.1.21 | CPT1A or CPT1C or CPT1B | -
MAR02730 | (4Z,7Z,10Z,13Z,16Z,19Z)-docosahexaenoyl-CoA + L-carnitine ⇌ CoA + docosahexaenoylcarnitine | cytosol | 2.3.1.21 | CPT1A or CPT1C or CPT1B | -
MAR02733 | (11Z,14Z,17Z)-eicosatrienoyl-CoA + L-carnitine ⇌ (11Z,14Z,17Z)-eicosatrienoylcarnitine + CoA | cytosol | 2.3.1.21 | CPT1A or CPT1C or CPT1B | -
MAR02736 | 13,16,19-docosatrienoyl-CoA + L-carnitine ⇌ 13,16,19-docosatrienoylcarnitine + CoA | cytosol | 2.3.1.21 | CPT1A or CPT1C or CPT1B | -
MAR02739 | 10,13,16,19-docosatetraenoyl-CoA + L-carnitine ⇌ 10,13,16,19-docosatetraenoylcarnitine + CoA | cytosol | 2.3.1.21 | CPT1A or CPT1C or CPT1B | -
MAR02742 | CoA + linoleic-carnitine ⇌ L-carnitine + linoleoyl-CoA | cytosol | 2.3.1.21 | CPT1A or CPT1C or CPT1B | 1735445, 1988962, 2355017, 6361812, 7892212
MAR02746 | CoA + gamma-linolenoylcarnitine ⇌ gamma-linolenoyl-CoA + L-carnitine | cytosol | 2.3.1.21 | CPT1A or CPT1C or CPT1B | -
MAR02752 | CoA + eicosatrienoylcarnitine ⇌ dihomo-gamma-linolenoyl-CoA + L-carnitine | cytosol | 2.3.1.21 | CPT1A or CPT1C or CPT1B | -
MAR02759 | (7Z,10Z,13Z,16Z)-docosatetraenoyl-CoA + L-carnitine ⇌ CoA + ocosatetraenoylcarnitine | cytosol | 2.3.1.21 | CPT1A or CPT1C or CPT1B | -
MAR02762 | (4Z,7Z,10Z,13Z,16Z)-docosapentaenoyl-CoA + L-carnitine ⇌ (4Z,7Z,10Z,13Z,16Z)-docosapentaenoylcarnitine + CoA | cytosol | 2.3.1.21 | CPT1A or CPT1C or CPT1B | -
MAR02768 | (11Z,14Z)-eicosadienoyl-CoA + L-carnitine ⇌ CoA + eicosadienoylcarnitine | cytosol | 2.3.1.21 | CPT1A or CPT1C or CPT1B | -
MAR02771 | (13Z,16Z)-docosadienoyl-CoA + L-carnitine ⇌ (13Z,16Z)-docosadienoylcarnitine + CoA + H+ | cytosol | 2.3.1.21 | CPT1A or CPT1C or CPT1B | -
MAR02774 | 10,13,16-docosatrienoyl-CoA + L-carnitine ⇌ 10,13,16-docosatrienoylcarnitine + CoA | cytosol | 2.3.1.21 | CPT1A or CPT1C or CPT1B | -
MAR02877 | 12,15,18,21-tetracosatetraenoyl-CoA + L-carnitine ⇌ 12,15,18,21-tetracosatetraenoylcarnitine + CoA | cytosol | 2.3.1.21 | CPT1A or CPT1C or CPT1B | -
MAR03032 | CoA + L-octanoylcarnitine ⇌ L-carnitine + octanoyl-CoA | cytosol | 2.3.1.21 | CPT1A or CPT1C or CPT1B | 1735445, 1988962, 2355017, 6361812, 7892212
MAR03521 | 4(R),8-dimethyl-nonanoyl-CoA + L-carnitine ⇌ 4,8-dimethylnonanoylcarnitine + CoA | cytosol | - | - | -
MAR02594 | CoA + O-propanoylcarnitine → L-carnitine + propanoyl-CoA | cytosol | 2.3.1.21 | CPT1A or CPT1C or CPT1B | 12133002, 4475632, 5810070 Closed in the default model.
MAR02605 | CoA + tridecanoylcarnitine → L-carnitine + tridecanoyl-CoA | cytosol | 2.3.1.21 | CPT1A or CPT1C or CPT1B | - Closed in the default model.
MAR02608 | CoA + tetradecanoylcarnitine → L-carnitine + myristoyl-CoA | cytosol | 2.3.1.21 | CPT1A or CPT1C or CPT1B | - Closed in the default model.
MAR02636 | CoA + palmitoleoyl-carnitine → L-carnitine + palmitoleoyl-CoA | cytosol | 2.3.1.21 | CPT1A or CPT1C or CPT1B | 1735445, 1988962, 2355017, 6361812, 7892212 Closed in the default model.
MAR02660 | CoA + octadecenoylcarnitine(7) → cis-vaccenoyl-CoA + L-carnitine | cytosol | 2.3.1.21 | CPT1A or CPT1C or CPT1B | - Closed in the default model.
MAR02663 | CoA + L-oleoylcarnitine → L-carnitine + oleoyl-CoA | cytosol | 2.3.1.21 | CPT1A or CPT1C or CPT1B | 1735445, 1988962, 2355017, 6361812, 7892212 Closed in the default model.
MAR02675 | CoA + nonadecanoylcarnitine → L-carnitine + nonadecanoyl-CoA | cytosol | 2.3.1.21 | CPT1A or CPT1C or CPT1B | - Closed in the default model.
MAR02755 | arachidonyl-carnitine + CoA → arachidonyl-CoA + L-carnitine | cytosol | 2.3.1.21 | CPT1A or CPT1C or CPT1B | 1735445, 1988962, 2355017, 6361812, 7892212 Closed in the default model.